Photosynthesis - Cyanobacterium sp. DS4
KEGG pathway cyd00195
Organism: Cyanobacterium sp. DS4 (Prokaryotes > Bacteria > Cyanobacteriota > Cyanobacterium)
The steps and any description are KEGG's general ones. This genome's genes are matched to them by orthology.
Only part of this genome's gene assignments is listed here.
Class: Metabolism > Energy metabolism

[Reactions]
* Plastoquinone + H2O => Plastoquinol + Oxygen. 2 H2O + 2 Plastoquinone + 4 hn <=> Oxygen + 2 Plastoquinol (R09503, EC 1.10.3.9). Catalysed by photosystem II P680 reaction center D2 protein: psbD (Dongsha4_02035), psbD (Dongsha4_16990).
* Reduced plastocyanin + Oxidized ferredoxin => Oxidized plastocyanin + Reduced ferredoxin. Reduced plastocyanin + Oxidized ferredoxin + hn <=> Oxidized plastocyanin + Reduced ferredoxin (R09542, EC 1.97.1.12). Catalysed by photosystem I P700 chlorophyll a apoprotein A1: psaA (Dongsha4_10805); photosystem I P700 chlorophyll a apoprotein A2: psaB (Dongsha4_10810); photosystem I iron-sulfur center: psaC (Dongsha4_00885).

[Other genes on the map]
* atpE (Dongsha4_06120): F-type H+-transporting ATPase subunit c [K02110]
* atpA (Dongsha4_06140): F-type H+/Na+-transporting ATPase subunit alpha [K02111; EC 7.1.2.2, 7.2.2.1]
* atpD (Dongsha4_07630): F-type H+/Na+-transporting ATPase subunit beta [K02112; EC 7.1.2.2, 7.2.2.1]
* petA (Dongsha4_00590): apocytochrome f [K02634]
* petD (Dongsha4_03680): cytochrome b6-f complex subunit 4 [K02637]
* petE (Dongsha4_00530): plastocyanin [K02638]
* petG (Dongsha4_14685): cytochrome b6-f complex subunit 5 [K02640]
* psaJ (Dongsha4_06080): photosystem I subunit IX [K02697]
* psaK (Dongsha4_09455): photosystem I subunit X [K02698]
* psaK (Dongsha4_12435): photosystem I subunit X [K02698]
* psbB (Dongsha4_14730): photosystem II CP47 chlorophyll apoprotein [K02704]
* psbC (Dongsha4_16995): photosystem II CP43 chlorophyll apoprotein [K02705]
* psbE (Dongsha4_17965): photosystem II cytochrome b559 subunit alpha [K02707]
* psbF (Dongsha4_17960): photosystem II cytochrome b559 subunit beta [K02708]
* psbH (Dongsha4_01260): photosystem II PsbH protein [K02709]
* psbU (Dongsha4_02145): photosystem II PsbU protein [K02719]
* psbV (Dongsha4_16890): photosystem II cytochrome c550 [K02720]
* petN (Dongsha4_15790): cytochrome b6-f complex subunit 8 [K03689]
* psb27 (Dongsha4_13915): photosystem II Psb27 protein [K08902]
* psb28 (Dongsha4_10955): photosystem II 13kDa protein [K08903]

[Modules complete in this genome]
* F-type ATPase, prokaryotes and chloroplasts (M00157)
* Photosystem II (M00161)
